AGORA2 Escherichia coli E110019: Glycine, serine, alanine, and threonine metabolism
Organism: Escherichia coli E110019
23 reactions and 49 genes.

1. Aminoacetone:Oxygen Oxidoreductase (Deaminating) (Flavin-Containing), EC 1.4.3.21, 1.4.3.4, 1.4.3.6
   ammonioacetone + H2O + O2 -> Hydrogen peroxide + methylglyoxal + Ammonium  (cytosol)
   Genes: ECE110019_RS01340
   Rhea 28189; KEGG R02529; MetaNetX MNXR95149

2. aspartate kinase, irreversible
   L-aspartate + ATP -> 4-Phospho-L-aspartate + ADP  (cytosol)
   Genes: (ECE110019_RS06450 or ECE110019_RS20105 or ECE110019_RS04925) or (WP_001295507.1 or ECE110019_RS06550)

3. aspartate-semialdehyde dehydrogenase, EC 1.2.1.11
   L-Aspartate 4-semialdehyde + NADP+ + phosphate <-> 4-Phospho-L-aspartate + H+ + NADPH  (cytosol)
   Genes: (ECE110019_RS10280 or WP_000799956.1 or WP_001289165.1) or (WP_001289165.1 or ECE110019_RS10280 or WP_000799956.1)
   MetaNetX MNXR832

4. choline dehydrogenase, EC 1.1.1.-, 1.1.1.1
   Choline + NAD+ -> betaine aldehyde + H+ + NADH  (cytosol)
   Genes: ECE110019_RS09595 or (ECE110019_RS06095 or ECE110019_RS15565 or ECE110019_RS09500 or ECE110019_RS08885 or ECE110019_RS00865 or WP_001345756.1 or WP_000737338.1 or ECE110019_RS16485)
   Rhea 33054; KEGG R08557; MetaNetX MNXR96697

5. betaine-aldehyde dehydrogenase, EC 1.2.1.8
   betaine aldehyde + H2O + NAD+ -> glycine betaine + 2 H+ + NADH  (cytosol)
   Genes: ECE110019_RS09590
   Rhea 15308; KEGG R02565; MetaNetX MNXR96237

6. betaine-aldehyde dehydrogenase, EC 1.2.1.8
   betaine aldehyde + H2O + NADP+ -> glycine betaine + 2 H+ + NADPH  (cytosol)
   Genes: ECE110019_RS09590
   Rhea 30070; KEGG R02566; MetaNetX MNXR96238

7. homoserine dehydrogenase (NADH), EC 1.1.1.3
   L-homoserine + NAD+ <-> L-Aspartate 4-semialdehyde + H+ + NADH  (cytosol)
   Genes: (ECE110019_RS06450 or ECE110019_RS20105) or (ECE110019_RS06450 or ECE110019_RS20105)
   MetaNetX MNXR3044

8. homoserine dehydrogenase (NADPH), EC 1.1.1.3
   L-homoserine + NADP+ <-> L-Aspartate 4-semialdehyde + H+ + NADPH  (cytosol)
   Genes: (ECE110019_RS20105 or ECE110019_RS06450) or (ECE110019_RS06450 or ECE110019_RS20105)
   MetaNetX MNXR3045

9. homoserine kinase, EC 2.7.1.39
   ATP + L-homoserine -> ADP + H+ + O-phosphonato-L-homoserine(2-)  (cytosol)
   Genes: ECE110019_RS20110 or WP_000241660.1
   Rhea 13988; KEGG R01771; MetaNetX MNXR100737

10. Threonine Synthase, EC 4.2.3.1
   H2O + O-phosphonato-L-homoserine(2-) -> phosphate + L-threonine  (cytosol)
   Genes: WP_000781063.1 or ECE110019_RS20115
   KEGG R01466; MetaNetX MNXR104846

11. Threonine aldolase
   L-threonine -> Acetaldehyde + Glycine  (cytosol)
   Genes: ECE110019_RS12920 or WP_000566405.1

12. glycine-cleavage complex, EC 1.4.4.2
   Glycine + H+ + Lipoylprotein -> S-Aminomethyldihydrolipoylprotein + CO2  (cytosol)
   Genes: ECE110019_RS19880
   MetaNetX MNXR55549

13. glycine cleavage complex, EC 2.1.2.10
   S-Aminomethyldihydrolipoylprotein + 5,6,7,8-Tetrahydrofolate -> Dihydrolipolprotein + 5,10-Methylenetetrahydrofolate + Ammonium  (cytosol)
   Genes: (ECE110019_RS19885 and ECE110019_RS19890) or (WP_000173474.1 or WP_001028616.1 or ECE110019_RS07980)
   MetaNetX MNXR82977

14. glycine-cleavage complex, EC 1.8.1.4
   Dihydrolipolprotein + NAD+ -> H+ + Lipoylprotein + NADH  (cytosol)
   Genes: ECE110019_RS23545 or (ECE110019_RS19880 and ECE110019_RS19885) or (ECE110019_RS19885 and unknown genes
   MetaNetX MNXR2572

15. Glycine Hydroxymethyltransferase, Reversible, EC 2.1.2.1
   L-serine + 5,6,7,8-Tetrahydrofolate <-> Glycine + H2O + 5,10-Methylenetetrahydrofolate  (cytosol)
   Genes: (WP_000919159.1 or ECE110019_RS07720) or ECE110019_RS07015
   Rhea 15484; KEGG R00945; MetaNetX MNXR100142

16. glycine C-acetyltransferase, EC 2.3.1.29
   Acetyl-CoA + Glycine <-> L-2-amino-3-oxobutanoic acid + CoA  (cytosol)
   Genes: ECE110019_RS09045
   MetaNetX MNXR69171

17. L-threonine dehydrogenase, EC 1.1.1.103
   NAD+ + L-threonine -> L-2-amino-3-oxobutanoic acid + H+ + NADH  (cytosol)
   Genes: (ECE110019_RS09040 or WP_000646014.1) or (WP_000646014.1 or ECE110019_RS09040)
   MetaNetX MNXR69968

18. L-Threonine Deaminase, EC 4.3.1.19
   L-threonine -> 2-Oxobutanoate + Ammonium  (cytosol)
   Genes: ECE110019_RS02175 or ECE110019_RS22495 or WP_000624298.1
   KEGG R00996; MetaNetX MNXR104714

19. O-carbamoyl-L-serine ammonia-lyase (decarboxylating; pyruvate-forming)
   H2O + H+ + O-Carbamoyl-L-serine <-> CO2 + 2 Ammonium + Pyruvate  (cytosol)
   Genes: WP_000626410.1

20. 3-Phospho-D-glycerateNAD+ 2-oxidoreductase, EC 1.1.1.95
   3-Phospho-D-glycerate + NAD+ <-> 3-phosphonatooxypyruvate(3-) + H+ + NADH  (cytosol)
   Genes: ECE110019_RS03305 or WP_001151604.1
   MetaNetX MNXR4184

21. Phosphoserine Transaminase, EC 2.6.1.52
   3-phosphonatooxypyruvate(3-) + L-glutamate -> 2-Oxoglutarate + O-Phospho-L-serine  (cytosol)
   Genes: ECE110019_RS20930
   Rhea 14332; KEGG R04173; MetaNetX MNXR103225

22. Phosphoserine Phosphatase (L-Serine), EC 3.1.3.3
   H2O + O-Phospho-L-serine -> phosphate + L-serine  (cytosol)
   Genes: WP_001132955.1 or ECE110019_RS20015
   Rhea 21211; KEGG R00582; MetaNetX MNXR103260

23. d_Serine deaminase, EC 4.3.1.18
   D-serine -> Ammonium + Pyruvate  (cytosol)
   Genes: WP_000426426.1 or ECE110019_RS15245
   MetaNetX MNXR84189